One subsystem of TMFA_model (ankueken/SCC), a genome-scale metabolic model of Escherichia coli str. K-12 substr. MG1655: 9 reactions and 12 genes.

1. alanine racemase, EC 5.1.1.1
   L-Alanine <=> D-Alanine  (cytosol)
   Genes: dadX or alr

2. D-Amino acid dehydrogenase, EC 1.4.99.1
   D-Alanine + FAD + H2O => FADH2 + Ammonium + Pyruvate  (cytosol)
   Genes: dadA

3. L-alanine transaminase, EC 2.6.1.2
   2-Oxoglutarate + L-Alanine <=> L-Glutamate + Pyruvate  (cytosol)
   Genes: alaA or alaC

4. aspartate transaminase, EC 2.6.1.1
   2-Oxoglutarate + L-Aspartate <=> L-Glutamate + Oxaloacetate  (cytosol)
   Genes: aspC

5. L-asparaginase, EC 3.5.1.1
   L-Asparagine + H2O => L-Aspartate + Ammonium  (periplasm)
   Genes: ansB

6. L-asparaginase, EC 3.5.1.1
   L-Asparagine + H2O => L-Aspartate + Ammonium  (cytosol)
   Genes: ansA or iaaA

7. asparagine synthase (glutamine-hydrolysing), EC 6.3.5.4
   L-Aspartate + ATP + L-Glutamine + H2O => AMP + L-Asparagine + L-Glutamate + Diphosphate  (cytosol)
   Genes: asnB

8. asparagine synthetase, EC 6.3.1.1
   L-Aspartate + ATP + Ammonium => AMP + L-Asparagine + Diphosphate  (cytosol)
   Genes: asnA

9. L-aspartase, EC 4.3.1.1
   L-Aspartate => Fumarate + Ammonium  (cytosol)
   Genes: aspA

Genes: dadX, alr, alaA, alaC, ansA, iaaA, ansB, asnB, asnA, aspA, aspC, dadA

Subsystem: Alanine and Aspartate Metabolism